# Biosynthesis of cofactors - Bradyrhizobium betae (part 2 of 2)
KEGG pathway bbet01240
Organism: Bradyrhizobium betae (Prokaryotes > Bacteria > Alphaproteobacteria > Bradyrhizobium)
The steps and any description are KEGG's general ones. This genome's genes are matched to them by orthology.

Pimeloyl-ACP biosynthesis, BioC-BioH pathway, malonyl-ACP => pimeloyl-ACP (module M00572, partly present)
Step 1: Malonyl-[acyl-carrier protein] => Malonyl-[acp] methyl ester. Reaction R09543. No gene is listed for this step.
Step 2: Malonyl-[acp] methyl ester => 3-Ketoglutaryl-[acp] methyl ester. Malonyl-[acp] methyl ester + Malonyl-[acyl-carrier protein] <=> 3-Ketoglutaryl-[acp] methyl ester + CO2 + Acyl-carrier protein (R10115, EC 2.3.1.179, 2.3.1.41). Catalysed by 3-oxoacyl-[acyl-carrier-protein] synthase I: fabB (F8237_14725); 3-oxoacyl-[acyl-carrier-protein] synthase II: fabF (F8237_01180), F8237_03200, fabF (F8237_07235).
Step 3: 3-Ketoglutaryl-[acp] methyl ester => 3-Hydroxyglutaryl-[acp] methyl ester. 3-Ketoglutaryl-[acp] methyl ester + NADPH + H+ <=> 3-Hydroxyglutaryl-[acp] methyl ester + NADP+ (R10116, EC 1.1.1.100). Catalysed by 3-oxoacyl-[acyl-carrier protein] reductase: fabG (F8237_01190), F8237_01495, F8237_06230, F8237_11090, F8237_12155, F8237_19400, F8237_19435, F8237_20205, F8237_20210, F8237_23335, F8237_28130.
Step 4: 3-Hydroxyglutaryl-[acp] methyl ester => Enoylglutaryl-[acp] methyl ester. 3-Hydroxyglutaryl-[acp] methyl ester <=> Enoylglutaryl-[acp] methyl ester + H2O (R10117, EC 4.2.1.59). Catalysed by 3-hydroxyacyl-[acyl-carrier-protein] dehydratase: F8237_03190, fabZ (F8237_31490).
Step 5: Enoylglutaryl-[acp] methyl ester => Glutaryl-[acp] methyl ester. Enoylglutaryl-[acp] methyl ester + NADPH + H+ <=> Glutaryl-[acp] methyl ester + NADP+ (R10118, EC 1.3.1.10). Catalysed by enoyl-[acyl-carrier protein] reductase I: fabI (F8237_06655), fabI (F8237_14720).
Step 6: Glutaryl-[acp] methyl ester => 3-Ketopimeloyl-[acp] methyl ester. Glutaryl-[acp] methyl ester + Malonyl-[acyl-carrier protein] <=> 3-Ketopimeloyl-[acp] methyl ester + CO2 + Acyl-carrier protein (R10119, EC 2.3.1.179, 2.3.1.41). Catalysed by 3-oxoacyl-[acyl-carrier-protein] synthase I: fabB; 3-oxoacyl-[acyl-carrier-protein] synthase II: fabF, F8237_03200.
Step 7: 3-Ketopimeloyl-[acp] methyl ester => 3-Hydroxypimeloyl-[acp] methyl ester. 3-Ketopimeloyl-[acp] methyl ester + NADPH + H+ <=> 3-Hydroxypimeloyl-[acp] methyl ester + NADP+ (R10120, EC 1.1.1.100). Catalysed by 3-oxoacyl-[acyl-carrier protein] reductase: fabG, F8237_01495, F8237_06230, F8237_11090, F8237_12155, F8237_19400, F8237_19435, F8237_20205, F8237_20210, F8237_23335, F8237_28130.
Step 8: 3-Hydroxypimeloyl-[acp] methyl ester => Enoylpimeloyl-[acp] methyl ester. 3-Hydroxypimeloyl-[acp] methyl ester <=> Enoylpimeloyl-[acp] methyl ester + H2O (R10121, EC 4.2.1.59). Catalysed by 3-hydroxyacyl-[acyl-carrier-protein] dehydratase: F8237_03190, fabZ.
Step 9: Enoylpimeloyl-[acp] methyl ester => Pimeloyl-[acyl-carrier protein] methyl ester. Enoylpimeloyl-[acp] methyl ester + NADPH + H+ <=> Pimeloyl-[acyl-carrier protein] methyl ester + NADP+ (R10122, EC 1.3.1.10). Catalysed by enoyl-[acyl-carrier protein] reductase I: fabI.
Step 10: Pimeloyl-[acyl-carrier protein] methyl ester => Pimeloyl-[acyl-carrier protein]. Reaction R09725. No gene is listed for this step.

NAD biosynthesis, tryptophan => quinolinate => NAD (module M00912, partly present)
Step 1: L-Tryptophan => L-Formylkynurenine. L-Tryptophan + Oxygen <=> L-Formylkynurenine (R00678, EC 1.13.11.11). Catalysed by tryptophan 2,3-dioxygenase: kynA (F8237_00855).
Step 2: L-Formylkynurenine => L-Kynurenine. L-Formylkynurenine + H2O <=> Formate + L-Kynurenine (R01959, EC 3.5.1.9). Catalysed by arylformamidase: F8237_00860.
Step 3: L-Kynurenine => 3-Hydroxy-L-kynurenine. Reaction R01960. No gene is listed for this step.
Step 4: 3-Hydroxy-L-kynurenine => 3-Hydroxyanthranilate. 3-Hydroxy-L-kynurenine + H2O <=> 3-Hydroxyanthranilate + L-Alanine (R02668, EC 3.7.1.3). Catalysed by kynureninase: kynU (F8237_00850).
Step 5: 3-Hydroxyanthranilate => 2-Amino-3-carboxymuconate semialdehyde. Reaction R02665. No gene is listed for this step.
Step 6: 2-Amino-3-carboxymuconate semialdehyde => Quinolinate. Quinolinate + H2O <=> 2-Amino-3-carboxymuconate semialdehyde (R04293). Non-enzymatic.
Step 7: Quinolinate => Nicotinate D-ribonucleotide. Reaction R03348 (nadC), as in step 3 of module M00115.
Step 8: Nicotinate D-ribonucleotide => Deamino-NAD+. Reaction R03005 (F8237_16440), as in step 4 of module M00115.
Step 9: Deamino-NAD+ => NAD+. Reaction R00189 (F8237_03335), as in step 5 of module M00115. Alternatively: Reaction R00257 (F8237_32605), as in step 5 of module M00115.

Ubiquinone biosynthesis, O2-independent, prokaryotes, chorismate (+ polyprenyl-PP) => ubiquinol (module M00989, partly present)
Step 1: Chorismate <=> 4-Hydroxybenzoate. Reaction R01302. No gene is listed for this step.
Step 2: 4-Hydroxybenzoate + all-trans-Polyprenyl diphosphate => 4-Hydroxy-3-polyprenylbenzoate. all-trans-Polyprenyl diphosphate + 4-Hydroxybenzoate <=> 4-Hydroxy-3-polyprenylbenzoate + Diphosphate (R05000, EC 2.5.1.39). Catalysed by 4-hydroxybenzoate polyprenyltransferase: F8237_10300.
Step 3: 4-Hydroxy-3-polyprenylbenzoate => 2-Polyprenylphenol. 2-Polyprenylphenol + CO2 <=> 4-Hydroxy-3-polyprenylbenzoate (R04985, EC 4.1.1.98). Catalysed by 4-hydroxy-3-polyprenylbenzoate decarboxylase: F8237_10790; flavin prenyltransferase: F8237_10795.
Step 4: 2-Polyprenylphenol => 2-Polyprenyl-6-hydroxyphenol. 2-Polyprenylphenol + Prephenate + Acceptor <=> 2-Polyprenyl-6-hydroxyphenol + Phenylpyruvate + CO2 + Reduced acceptor (R13439, EC 1.97.1.15). Catalysed by 2-(all-trans-polyprenyl)phenol 6-hydroxylase (prephenate) UbiU: F8237_10780; 2-(all-trans-polyprenyl)phenol 6-hydroxylase (prephenate) UbiV: F8237_10775.
Step 5: 2-Polyprenyl-6-hydroxyphenol => 2-Polyprenyl-6-methoxyphenol. 2-Polyprenyl-6-hydroxyphenol + S-Adenosyl-L-methionine <=> 2-Polyprenyl-6-methoxyphenol + S-Adenosyl-L-homocysteine (R08769, EC 2.1.1.222). Catalysed by 2-polyprenyl-6-hydroxyphenyl methylase / 3-demethylubiquinone-9 3-methyltransferase: ubiG (F8237_17250), ubiG (F8237_26670).
Step 6: 2-Polyprenyl-6-methoxyphenol => 2-Methoxy-6-all-trans-polyprenyl-1,4-benzoquinol. 2-Polyprenyl-6-methoxyphenol + Prephenate + Acceptor <=> 2-Methoxy-6-all-trans-polyprenyl-1,4-benzoquinol + Phenylpyruvate + CO2 + Reduced acceptor (R13440, EC 1.97.1.15). Catalysed by 2-(all-trans-polyprenyl)phenol 6-hydroxylase (prephenate) UbiU: F8237_10780; 2-(all-trans-polyprenyl)phenol 6-hydroxylase (prephenate) UbiV: F8237_10775.
Step 7: 2-Methoxy-6-all-trans-polyprenyl-1,4-benzoquinol => 5-Methoxy-2-methyl-3-(all-trans-polyprenyl)benzene-1,4-diol. S-Adenosyl-L-methionine + 2-Methoxy-6-all-trans-polyprenyl-1,4-benzoquinol <=> S-Adenosyl-L-homocysteine + 5-Methoxy-2-methyl-3-(all-trans-polyprenyl)benzene-1,4-diol (R09737, EC 2.1.1.201). Catalysed by demethylmenaquinone methyltransferase / 2-methoxy-6-polyprenyl-1,4-benzoquinol methylase: ubiE (F8237_14795).
Step 8: 5-Methoxy-2-methyl-3-(all-trans-polyprenyl)benzene-1,4-diol => 3-Demethylubiquinol. 5-Methoxy-2-methyl-3-(all-trans-polyprenyl)benzene-1,4-diol + Prephenate + Acceptor <=> 3-Demethylubiquinol + Phenylpyruvate + CO2 + Reduced acceptor (R13441, EC 1.97.1.15). Catalysed by 2-(all-trans-polyprenyl)phenol 6-hydroxylase (prephenate) UbiU: F8237_10780; 2-(all-trans-polyprenyl)phenol 6-hydroxylase (prephenate) UbiV: F8237_10775.
Step 9: 3-Demethylubiquinol => Ubiquinol. S-Adenosyl-L-methionine + 3-Demethylubiquinol <=> S-Adenosyl-L-homocysteine + Ubiquinol (R12657, EC 2.1.1.64). Catalysed by 2-polyprenyl-6-hydroxyphenyl methylase / 3-demethylubiquinone-9 3-methyltransferase: ubiG.

De novo pyrimidine biosynthesis, glutamine (+ PRPP) => UMP (module M00051, partly present)
Step 1: L-Glutamine => Carbamoyl phosphate. 2 ATP + L-Glutamine + HCO3- + H2O <=> 2 ADP + Orthophosphate + L-Glutamate + Carbamoyl phosphate (R00575, EC 6.3.5.5). Catalysed by carbamoyl-phosphate synthase large subunit: carB (F8237_09540); carbamoyl-phosphate synthase small subunit: carA (F8237_09505).
Step 2: Carbamoyl phosphate => N-Carbamoyl-L-aspartate. Carbamoyl phosphate + L-Aspartate <=> Orthophosphate + N-Carbamoyl-L-aspartate (R01397, EC 2.1.3.2). Catalysed by aspartate carbamoyltransferase catalytic subunit: F8237_30395.
Step 3: N-Carbamoyl-L-aspartate => (S)-Dihydroorotate. (S)-Dihydroorotate + H2O <=> N-Carbamoyl-L-aspartate (R01993, EC 3.5.2.3). Catalysed by dihydroorotase: F8237_07095, F8237_17895, pyrC (F8237_18120), F8237_30390.
Step 4: (S)-Dihydroorotate => Orotate. (S)-Dihydroorotate + Quinone <=> Orotate + Hydroquinone (R01868, EC 1.3.5.2). Catalysed by dihydroorotate dehydrogenase: F8237_12750.
Step 5: Orotate + 5-Phospho-alpha-D-ribose 1-diphosphate => Orotidine 5'-phosphate. Orotidine 5'-phosphate + Diphosphate <=> Orotate + 5-Phospho-alpha-D-ribose 1-diphosphate (R01870, EC 2.4.2.10). Catalysed by orotate phosphoribosyltransferase: F8237_12645.
Step 6: Orotidine 5'-phosphate => UMP. Orotidine 5'-phosphate <=> UMP + CO2 (R00965, EC 4.1.1.23). Catalysed by orotidine-5'-phosphate decarboxylase: pyrF (F8237_15210).

Thiamine biosynthesis, prokaryotes, AIR (+ DXP/glycine) => TMP/TPP (module M00895, partly present)
Step 1: Sulfur-carrier protein => Adenylyl-[sulfur-carrier protein]. Reaction R07459. No gene is listed for this step.
Step 2: Adenylyl-[sulfur-carrier protein] => Thiocarboxy-[sulfur-carrier protein]. Reaction R07461. No gene is listed for this step.
Step 3: New starting compound: Glycine => Iminoglycine. Glycine + Oxygen <=> Iminoglycine + Hydrogen peroxide (R07463, EC 1.4.3.19). Catalysed by glycine oxidase: F8237_23425.
Step 4: 1-Deoxy-D-xylulose 5-phosphate + Iminoglycine + Thiocarboxy-[sulfur-carrier protein] => 2-[(2R,5Z)-2-Carboxy-4-methylthiazol-5(2H)-ylidene]ethyl phosphate. 1-Deoxy-D-xylulose 5-phosphate + Iminoglycine + Thiocarboxy-[sulfur-carrier protein] <=> 2-[(2R,5Z)-2-Carboxy-4-methylthiazol-5(2H)-ylidene]ethyl phosphate + Sulfur-carrier protein + 2 H2O (R10247, EC 2.8.1.10). Catalysed by thiazole synthase: F8237_23415.
Step 5: 2-[(2R,5Z)-2-Carboxy-4-methylthiazol-5(2H)-ylidene]ethyl phosphate => 2-(2-Carboxy-4-methylthiazol-5-yl)ethyl phosphate. Reaction R09977. No gene is listed for this step.
Step 6: New starting compound: Aminoimidazole ribotide => 4-Amino-2-methyl-5-(phosphooxymethyl)pyrimidine. Aminoimidazole ribotide + S-Adenosyl-L-methionine <=> 4-Amino-2-methyl-5-(phosphooxymethyl)pyrimidine + 5'-Deoxyadenosine + L-Methionine + Formate + CO (R03472, EC 4.1.99.17). Catalysed by phosphomethylpyrimidine synthase: thiC (F8237_23400).
Step 7: 4-Amino-2-methyl-5-(phosphooxymethyl)pyrimidine => 4-Amino-5-hydroxymethyl-2-methylpyrimidine diphosphate. ATP + 4-Amino-2-methyl-5-(phosphooxymethyl)pyrimidine <=> ADP + 4-Amino-5-hydroxymethyl-2-methylpyrimidine diphosphate (R04509, EC 2.7.4.7). Catalysed by hydroxymethylpyrimidine/phosphomethylpyrimidine kinase: thiD (F8237_26855).
Step 8: 4-Amino-5-hydroxymethyl-2-methylpyrimidine diphosphate + 2-(2-Carboxy-4-methylthiazol-5-yl)ethyl phosphate => Thiamin monophosphate. 4-Amino-5-hydroxymethyl-2-methylpyrimidine diphosphate + 2-(2-Carboxy-4-methylthiazol-5-yl)ethyl phosphate <=> Thiamin monophosphate + Diphosphate + CO2 (R10712, EC 2.5.1.3). Catalysed by thiamine-phosphate pyrophosphorylase: F8237_20360, F8237_23410.
Step 9: Thiamin monophosphate => Thiamin diphosphate. ATP + Thiamin monophosphate <=> ADP + Thiamin diphosphate (R00617, EC 2.7.4.16). Catalysed by thiamine-monophosphate kinase: thiL (F8237_30735).

Pyridoxal phosphate biosynthesis, erythrose-4P => pyridoxal-P (module M00124, partly present)
Step 1: D-Erythrose 4-phosphate <=> 4-Phospho-D-erythronate. Reaction R01825. No gene is listed for this step.
Step 2: 4-Phospho-D-erythronate <=> 2-Oxo-3-hydroxy-4-phosphobutanoate. Reaction R04210. No gene is listed for this step.
Step 3: 2-Oxo-3-hydroxy-4-phosphobutanoate <=> O-Phospho-4-hydroxy-L-threonine. O-Phospho-4-hydroxy-L-threonine + 2-Oxoglutarate <=> 2-Oxo-3-hydroxy-4-phosphobutanoate + L-Glutamate (R05085, EC 2.6.1.52). Catalysed by phosphoserine aminotransferase: F8237_09650.
Step 4: O-Phospho-4-hydroxy-L-threonine => 2-Amino-3-oxo-4-phosphonooxybutyrate. O-Phospho-4-hydroxy-L-threonine + NAD+ <=> 2-Amino-3-oxo-4-phosphonooxybutyrate + NADH + H+ (R05681, EC 1.1.1.262). Catalysed by 4-hydroxythreonine-4-phosphate dehydrogenase: pdxA (F8237_01120), F8237_34165.
Step 5: 2-Amino-3-oxo-4-phosphonooxybutyrate => 3-Amino-2-oxopropyl phosphate. 2-Amino-3-oxo-4-phosphonooxybutyrate <=> 3-Amino-2-oxopropyl phosphate + CO2 (R07406, EC 1.1.1.262). Catalysed by 4-hydroxythreonine-4-phosphate dehydrogenase: pdxA, F8237_34165.
Step 6: 3-Amino-2-oxopropyl phosphate => Pyridoxine phosphate. 3-Amino-2-oxopropyl phosphate + 1-Deoxy-D-xylulose 5-phosphate <=> Pyridoxine phosphate + Orthophosphate + 2 H2O (R05838, EC 2.6.99.2). Catalysed by pyridoxine 5-phosphate synthase: F8237_30540.
Step 7: Pyridoxine phosphate => Pyridoxal phosphate. Pyridoxine phosphate + Oxygen <=> Hydrogen peroxide + Pyridoxal phosphate (R00278, EC 1.4.3.5). Catalysed by pyridoxamine 5'-phosphate oxidase: pdxH (F8237_06680).

C1-unit interconversion, prokaryotes (module M00140, partly present)
Step 1: Tetrahydrofolate => 5,10-Methylenetetrahydrofolate. 5,10-Methylenetetrahydrofolate + Glycine + H2O <=> Tetrahydrofolate + L-Serine (R00945, EC 2.1.2.1). Catalysed by glycine hydroxymethyltransferase: F8237_30705.
Step 2: 5,10-Methylenetetrahydrofolate <=> 5,10-Methenyltetrahydrofolate. 5,10-Methylenetetrahydrofolate + NADP+ <=> 5,10-Methenyltetrahydrofolate + NADPH (R01220, EC 1.5.1.5). Catalysed by methylenetetrahydrofolate dehydrogenase (NADP+) / methenyltetrahydrofolate cyclohydrolase: folD (F8237_15870).
Step 3: 5,10-Methenyltetrahydrofolate <=> 10-Formyltetrahydrofolate. 5,10-Methenyltetrahydrofolate + H2O <=> 10-Formyltetrahydrofolate + H+ (R01655, EC 3.5.4.9). Catalysed by methylenetetrahydrofolate dehydrogenase (NADP+) / methenyltetrahydrofolate cyclohydrolase: folD.
Step 4: 10-Formyltetrahydrofolate => Tetrahydrofolate. Reaction R00943. No gene is listed for this step.

Pantothenate biosynthesis, valine/L-aspartate => pantothenate (module M00119, partly present)
Step 1: L-Valine <=> 3-Methyl-2-oxobutanoic acid. L-Valine + 2-Oxoglutarate <=> 3-Methyl-2-oxobutanoic acid + L-Glutamate (R01214, EC 2.6.1.42). Catalysed by branched-chain amino acid aminotransferase: F8237_10020, F8237_17175.
Step 2: 3-Methyl-2-oxobutanoic acid => 2-Dehydropantoate. Reaction R01226. No gene is listed for this step.
Step 3: 2-Dehydropantoate => (R)-Pantoate. (R)-Pantoate + NADP+ <=> 2-Dehydropantoate + NADPH + H+ (R02472, EC 1.1.1.169). Catalysed by 2-dehydropantoate 2-reductase: F8237_04315, panE (F8237_15660), F8237_17590, F8237_17910, panE (F8237_32355).
Step 4: New starting compound: L-Aspartate => beta-Alanine. Reaction R00489. No gene is listed for this step.
Step 5: (R)-Pantoate + beta-Alanine => Pantothenate. ATP + (R)-Pantoate + beta-Alanine <=> AMP + Diphosphate + Pantothenate (R02473, EC 6.3.2.1). Catalysed by pantoate--beta-alanine ligase: F8237_30115.

Further reactions
- Demethylmenaquinol => Menaquinol. Demethylmenaquinol + S-Adenosyl-L-methionine <=> Menaquinol + S-Adenosyl-L-homocysteine (R09736, EC 2.1.1.163). Catalysed by demethylmenaquinone methyltransferase / 2-methoxy-6-polyprenyl-1,4-benzoquinol methylase: ubiE.
- 2-Polyprenyl-6-methoxyphenol => 2-Methoxy-6-all-trans-polyprenyl-1,4-benzoquinol. 2-Polyprenyl-6-methoxyphenol + Oxygen <=> 2-Methoxy-6-all-trans-polyprenyl-1,4-benzoquinol + H2O (R12658, EC 1.14.13.-). Catalysed by 2-octaprenyl-6-methoxyphenol hydroxylase: F8237_15595, F8237_32415.
- Coproporphyrin III => Fe-coproporphyrin III. Fe-coproporphyrin III + 2 H+ <=> Coproporphyrin III + Fe2+ (R11329, EC 4.99.1.9). Catalysed by protoporphyrin/coproporphyrin ferrochelatase: F8237_10935.
- Glycine => 5-Aminolevulinate. Succinyl-CoA + Glycine <=> 5-Aminolevulinate + CoA + CO2 (R00830, EC 2.3.1.37). Catalysed by 5-aminolevulinate synthase: hemA (F8237_19010), hemA (F8237_24835).
- Sirohydrochlorin => Siroheme. Siroheme + 2 H+ <=> Fe2+ + Sirohydrochlorin (R02864, EC 4.99.1.4). Catalysed by uroporphyrin-III C-methyltransferase / precorrin-2 dehydrogenase / sirohydrochlorin ferrochelatase: cobA.
- D-Glucose 1-phosphate => UDP-glucose. UTP + D-Glucose 1-phosphate <=> Diphosphate + UDP-glucose (R00289, EC 2.7.7.9). Catalysed by UTP--glucose-1-phosphate uridylyltransferase: galU (F8237_20240).
- UDP-glucose => UDP-glucuronate. UDP-glucose + H2O + 2 NAD+ <=> UDP-glucuronate + 2 NADH + 2 H+ (R00286, EC 1.1.1.22). Catalysed by UDPglucose 6-dehydrogenase: F8237_08000, F8237_12610.
- L-Gulonate => L-Gulono-1,4-lactone. L-Gulono-1,4-lactone + H2O <=> L-Gulonate (R02933, EC 3.1.1.17). Catalysed by gluconolactonase: F8237_05900, F8237_05940, F8237_23185, F8237_24535.
- Thiamin monophosphate => Thiamine. Thiamin monophosphate + H2O <=> Thiamine + Orthophosphate (R02135, EC 3.1.3.1). Catalysed by alkaline phosphatase: F8237_15985.
- 3-Aminopropanal => beta-Alanine. 3-Aminopropanal + NAD+ + H2O <=> beta-Alanine + NADH + H+ (R00904, EC 1.2.1.3). Catalysed by aldehyde dehydrogenase (NAD+): F8237_03385, F8237_05905, F8237_10680, F8237_17795.
- Phylloquinone => Phylloquinol. Phylloquinone + NADH + H+ <=> Phylloquinol + NAD+ (R03816, EC 1.6.5.2). Catalysed by NAD(P)H dehydrogenase (quinone): wrbA (F8237_10525).
- Heme => Heme O. Heme + H2O + trans,trans-Farnesyl diphosphate <=> Heme O + Diphosphate (R07411, EC 2.5.1.141). Catalysed by heme o synthase: F8237_18885.
- Heme O => Heme A. Heme O + H2O + 2 Acceptor <=> Heme A + 2 Reduced acceptor (R07412, EC 1.17.99.9). Catalysed by heme a synthase: F8237_30910.
- GTP => 7,8-Dihydroneopterin 3'-triphosphate. GTP + H2O <=> 7,8-Dihydroneopterin 3'-triphosphate + Formate (R00424, EC 3.5.4.16). Catalysed by GTP cyclohydrolase IA: folE.
- 7,8-Dihydroneopterin 3'-triphosphate => 6-Pyruvoyltetrahydropterin. 7,8-Dihydroneopterin 3'-triphosphate <=> 6-Pyruvoyltetrahydropterin + Triphosphate (R04286, EC 4.2.3.12). Catalysed by 6-pyruvoyltetrahydropterin/6-carboxytetrahydropterin synthase: F8237_07475.
- 4-Methyl-5-(2-phosphooxyethyl)thiazole + 4-Amino-5-hydroxymethyl-2-methylpyrimidine diphosphate => Thiamin monophosphate. 4-Amino-5-hydroxymethyl-2-methylpyrimidine diphosphate + 4-Methyl-5-(2-phosphooxyethyl)thiazole <=> Diphosphate + Thiamin monophosphate (R03223, EC 2.5.1.3). Catalysed by thiamine-phosphate pyrophosphorylase: F8237_20360, F8237_23410.
- Menaquinone => Menaquinol. Menaquinone + H+ + NADH <=> Menaquinol + NAD+ (R02964, EC 1.6.5.2). Catalysed by NAD(P)H dehydrogenase (quinone): wrbA.
- NAD+ => NADP+. ATP + NAD+ <=> ADP + NADP+ (R00104, EC 2.7.1.23). Catalysed by NAD+ kinase: F8237_28725.
- 6-Hydroxymethyl-7,8-dihydropterin diphosphate => N-[(7,8-Dihydropterin-6-yl)methyl]-4-(beta-D-ribofuranosyl)aniline 5'-phosphate. 6-Hydroxymethyl-7,8-dihydropterin diphosphate + 4-(beta-D-Ribofuranosyl)aniline 5'-phosphate <=> N-[(7,8-Dihydropterin-6-yl)methyl]-4-(beta-D-ribofuranosyl)aniline 5'-phosphate + Diphosphate (R10339, EC 2.5.1.105). Catalysed by 7,8-dihydropterin-6-yl-methyl-4-(beta-D-ribofuranosyl)aminobenzene 5'-phosphate synthase: F8237_09790.
- Dihydrofolate <=> Folate. Dihydrofolate + NAD+ <=> Folate + NADH + H+ (R02235, EC 1.5.1.3). Catalysed by dihydrofolate reductase: F8237_24230.
- Folate => Tetrahydrofolate. Tetrahydrofolate + 2 NAD+ <=> Folate + 2 NADH + 2 H+ (R00937, EC 1.5.1.3). Catalysed by dihydrofolate reductase: F8237_24230.
- Tetrahydrofolate <=> THF-L-glutamate. ATP + Tetrahydrofolate + L-Glutamate <=> ADP + Orthophosphate + THF-L-glutamate (R00942, EC 6.3.2.17). Catalysed by dihydrofolate synthase / folylpolyglutamate synthase: F8237_14860, F8237_18130.
- Folate => Tetrahydrofolate. Tetrahydrofolate + 2 NADP+ <=> Folate + 2 NADPH + 2 H+ (R00940, EC 1.5.1.3). Catalysed by dihydrofolate reductase: F8237_24230.
- Dihydrofolate <=> Folate. Dihydrofolate + NADP+ <=> Folate + NADPH + H+ (R02236, EC 1.5.1.3). Catalysed by dihydrofolate reductase: F8237_24230.
- UDP-glucuronate <=> UDP-D-galacturonate (R01385, EC 5.1.3.6). Catalysed by UDP-glucuronate 4-epimerase: F8237_08005, F8237_26765.
- Thiamine => 5-(2-Hydroxyethyl)-4-methylthiazole + 4-Amino-5-hydroxymethyl-2-methylpyrimidine. Thiamine + H2O <=> 4-Amino-5-hydroxymethyl-2-methylpyrimidine + 5-(2-Hydroxyethyl)-4-methylthiazole + H+ (R02133, EC 3.5.99.2). Catalysed by thiaminase (transcriptional activator TenA): tenA (F8237_09605).
- 4-Amino-5-hydroxymethyl-2-methylpyrimidine => 4-Amino-2-methyl-5-(phosphooxymethyl)pyrimidine. ATP + 4-Amino-5-hydroxymethyl-2-methylpyrimidine <=> ADP + 4-Amino-2-methyl-5-(phosphooxymethyl)pyrimidine (R03471, EC 2.7.1.49). Catalysed by hydroxymethylpyrimidine/phosphomethylpyrimidine kinase: thiD.
- Enzyme N6-(dihydrolipoyl)lysine <=> Enzyme N6-(lipoyl)lysine. Enzyme N6-(dihydrolipoyl)lysine + NAD+ <=> Enzyme N6-(lipoyl)lysine + NADH + H+ (R07618, EC 1.8.1.4). Catalysed by dihydrolipoyl dehydrogenase: F8237_16345, lpdA (F8237_31760).
- Pyridoxal <=> Pyridoxal phosphate. ATP + Pyridoxal <=> ADP + Pyridoxal phosphate (R00174, EC 2.7.1.35). Catalysed by pyridoxine kinase: F8237_00500.
- L-Methionine => S-Adenosyl-L-methionine. Orthophosphate + Diphosphate + S-Adenosyl-L-methionine <=> ATP + L-Methionine + H2O (R00177, EC 2.5.1.6). Catalysed by S-adenosylmethionine synthetase: F8237_26595.
- Nicotinamide => Nicotinate. Nicotinamide + H2O <=> Nicotinate + Ammonia (R01268, EC 3.5.1.19). Catalysed by nicotinamidase/pyrazinamidase: pncA (F8237_15245), pncA (F8237_32595).
- Nicotinate => Nicotinate D-ribonucleotide. Nicotinate D-ribonucleotide + Diphosphate + ADP + Orthophosphate <=> Nicotinate + 5-Phospho-alpha-D-ribose 1-diphosphate + ATP + H2O + H+ (R01724, EC 6.3.4.21). Catalysed by nicotinate phosphoribosyltransferase: pncB (F8237_08270).
- Cob(I)alamin => Cobamide coenzyme. ATP + Cob(I)alamin <=> Triphosphate + Cobamide coenzyme (R01492, EC 2.5.1.17). Catalysed by cob(I)alamin adenosyltransferase: F8237_11455; cob(I)alamin adenosyltransferase: cobO.
- Pyridoxine <=> Pyridoxine phosphate. ATP + Pyridoxine <=> ADP + Pyridoxine phosphate (R01909, EC 2.7.1.35). Catalysed by pyridoxine kinase: F8237_00500.
- 3-(4-Hydroxyphenyl)pyruvate => Homogentisate. 3-(4-Hydroxyphenyl)pyruvate + Oxygen <=> Homogentisate + CO2 (R02521, EC 1.13.11.27). Catalysed by 4-hydroxyphenylpyruvate dioxygenase: hppD (F8237_16890).
- L-Cysteine => [Enzyme]-S-sulfanylcysteine. [Enzyme]-cysteine + L-Cysteine <=> [Enzyme]-S-sulfanylcysteine + L-Alanine (R07460, EC 2.8.1.7). Catalysed by cysteine desulfurase: F8237_00125.
- Reduced FMN => Dimethylbenzimidazole. Reduced FMN + Oxygen <=> Dimethylbenzimidazole + D-Erythrose 4-phosphate + H2O (R09083, EC 1.13.11.79). Catalysed by 5,6-dimethylbenzimidazole synthase: bluB (F8237_03880).
- 7,8-Dihydrobiopterin => Tetrahydrobiopterin. Tetrahydrobiopterin + NADP+ <=> 7,8-Dihydrobiopterin + NADPH + H+ (R11765, EC 1.5.1.3). Catalysed by dihydrofolate reductase: F8237_24230.
- THF-polyglutamate <=> THF-polyglutamate. ATP + THF-polyglutamate(n) + L-Glutamate <=> ADP + Orthophosphate + THF-polyglutamate(n+1) (R04241, EC 6.3.2.17). Catalysed by dihydrofolate synthase / folylpolyglutamate synthase: F8237_14860, F8237_18130.

Other genes on the map
- F8237_10785: sterol-binding protein [K24843]

Modules complete in this genome
- Tetrahydrofolate biosynthesis, GTP => THF (M00126)
- Adenine ribonucleotide biosynthesis, IMP => ADP,ATP (M00049)
- Pyrimidine ribonucleotide biosynthesis, UMP => UDP/UTP,CDP/CTP (M00052)
- NAD biosynthesis, aspartate => quinolinate => NAD (M00115)
- Glutathione biosynthesis, glutamate => glutathione (M00118)
- Coenzyme A biosynthesis, pantothenate => CoA (M00120)
- Cobalamin biosynthesis, cobyrinate a,c-diamide => cobalamin (M00122)
- Lipoic acid biosynthesis, plants and bacteria, octanoyl-ACP => dihydrolipoyl-E2/H (M00881)
- Molybdenum cofactor biosynthesis, GTP => molybdenum cofactor (M00880)
- Cobalamin biosynthesis, aerobic, uroporphyrinogen III => precorrin 2 => cobyrinate a,c-diamide (M00925)
